# Sulfur metabolism - Microbacterium sp. J1-1
KEGG pathway micj00920
Organism: Microbacterium sp. J1-1 (Prokaryotes > Bacteria > Actinomycetota > Microbacterium)
Projected from a reference pathway through KEGG orthologs, so not all of it need apply to this organism.
Only part of this genome's gene assignments is listed here.
Class: Metabolism > Energy metabolism

[Reactions]
- L-Serine => O-Acetyl-L-serine. L-Serine + Acetyl-CoA <=> O-Acetyl-L-serine + CoA (R00586, EC 2.3.1.30). Catalysed by serine O-acetyltransferase: cysE (LRQ07_07085).

[Modules complete in this genome]
- Cysteine biosynthesis, serine => cysteine (M00021)
